Histidine metabolism in an organism or community that the file does not name
Subsystem of Community_model_SEED_model (cshenry/fba_tools), a genome-scale metabolic model of an organism or community that the file does not name. It holds 38 reactions and 53 genes.
The model file names no subsystems; reactions are grouped by the subsystem or pathway that their identifiers have in BiGG, VMH, KEGG or MetaCyc, so a group may be only a fragment of its pathway.

reaction | equation | compartment | EC | gene rule | PMID
rxn02320_c1: 5 Amino 2 oxopentanoate 2 oxoglutarate aminotransferase c1 | 2-Oxoglutarate + L-histidinol-phosphate <=> L-Glutamate + imidazole acetol-phosphate | cytosol_1 | 2.6.1.9 | CCESR16_IDBA.bin.002.genome.CDS.487 and unknown gene | -
rxn01639_c1: N Formimino L glutamate formiminohydrolase c1 | L-Glutamate + Formamide => H2O + N-Formimino-L-glutamate | cytosol_1 | 3.5.3.8 | CCESR16_IDBA.bin.002.genome.CDS.2940 or CCESR16_IDBA.bin.002.genome.CDS.4406 | -
rxn01641_c1: 5 Formiminotetrahydrofolate L glutamate N formiminotransferase c1 | L-Glutamate + 5-Formiminotetrahydrofolate <=> Tetrahydrofolate + N-Formimino-L-glutamate | cytosol_1 | 2.1.2.5 | CCESR16_IDBA.bin.002.genome.CDS.1805 | -
rxn00789_c1: 1 5 phospho D ribosyl ATP diphosphate phospho alpha D ribosyl transferase c1 | ATP + PRPP => PPi + H+ + Phosphoribosyl-ATP | cytosol_1 | 2.4.2.17 | CCESR16_IDBA.bin.002.genome.CDS.489 | -
rxn02834_c1: Phosphoribosyl ATP pyrophosphohydrolase c1 | H2O + Phosphoribosyl-ATP => PPi + 2 H+ + Phosphoribosyl-AMP | cytosol_1 | 3.6.1.31 | CCESR16_IDBA.bin.002.genome.CDS.481 and CCESR16_IDBA.bin.002.genome.CDS.481 | -
rxn02835_c1: 1 5 phospho D ribosyl AMP 1 6 hydrolase c1 | H2O + Phosphoribosyl-AMP <=> phosphoribosylformiminoaicar-phosphate | cytosol_1 | 3.5.4.19 | CCESR16_IDBA.bin.002.genome.CDS.481 and CCESR16_IDBA.bin.002.genome.CDS.481 | -
rxn03175_c1: N 5 Phospho D ribosylformimino 5 amino 1 5 phospho D ribosyl 4 imidazolecarboxamide ketol isomerase c1 | H+ + phosphoribosylformiminoaicar-phosphate <=> phosphoribulosylformimino-AICAR-phosphate | cytosol_1 | 5.3.1.16 | CCESR16_IDBA.bin.002.genome.CDS.483 | -
rxn03135_c1: Imidazole-glycerol-3-phosphate synthase | L-Glutamine + phosphoribulosylformimino-AICAR-phosphate => L-Glutamate + 2 H+ + D-erythro-imidazol-glycerol-phosphate + AICAR | cytosol_1 | 2.4.2.-, 4.1.3.-, 4.3.2.10 | (CCESR16_IDBA.bin.002.genome.CDS.484 and CCESR16_IDBA.bin.002.genome.CDS.482) or CCESR16_IDBA.bin.002.genome.CDS.3994 | -
rxn02473_c1: D erythro 1 Imidazol 4 ylglycerol 3 phosphate hydro lyase c1 | D-erythro-imidazol-glycerol-phosphate => H2O + imidazole acetol-phosphate | cytosol_1 | 4.2.1.19 | CCESR16_IDBA.bin.002.genome.CDS.486 or (CCESR16_IDBA.bin.002.genome.CDS.630 or CCESR16_IDBA.bin.002.genome.CDS.2120) | -
rxn02160_c1: L Histidinol phosphate phosphohydrolase c1 | H2O + L-histidinol-phosphate => Phosphate + L-Histidinol | cytosol_1 | 3.1.3.15 | CCESR16_IDBA.bin.002.genome.CDS.486 | -
rxn02159_c1: L Histidinol NAD plus oxidoreductase c1 | NAD + L-Histidinol <=> NADH + H+ + L-Histidinal | cytosol_1 | 1.1.1.23 | CCESR16_IDBA.bin.002.genome.CDS.488 or CCESR16_IDBA.bin.002.genome.CDS.488 | -
rxn00863_c1: L histidinal NAD plus oxidoreductase c1 | H2O + NAD + L-Histidinal => NADH + 2 H+ + L-Histidine | cytosol_1 | 1.1.1.23 | CCESR16_IDBA.bin.002.genome.CDS.488 or CCESR16_IDBA.bin.002.genome.CDS.488 | -
rxn00867_c1: L histidine ammonia lyase urocanate forming c1 | L-Histidine => NH3 + Urocanate | cytosol_1 | 4.3.1.3 | CCESR16_IDBA.bin.002.genome.CDS.664 | -
rxn02085_c1: 4 5 Dihydro 4 oxo 5 imidazolepropanoate hydro lyase c1 | H+ + 4-Imidazolone-5-propanoate <=> H2O + Urocanate | cytosol_1 | 4.2.1.49 | CCESR16_IDBA.bin.002.genome.CDS.2099 | -
rxn00866_c1: L histidine carboxy lyase histamine forming c1 | H+ + L-Histidine <=> CO2 + Histamine | cytosol_1 | 4.1.1.22, 4.1.1.28 | CCESR16_IDBA.bin.002.genome.CDS.2925 | -
rxn01642_c1: 4 imidazolone 5 propanoate amidohydrolase c1 | H2O + H+ + 4-Imidazolone-5-propanoate => N-Formimino-L-glutamate | cytosol_1 | 3.5.2.7 | CCESR16_IDBA.bin.002.genome.CDS.2938 | -
rxn02853_c1: Imidazole acetaldehyde NAD plus oxidoreductase c1 | H2O + NAD + Imidazole acetaldehyde => NADH + 2 H+ + 4-Imidazoleacetate | cytosol_1 | 1.2.1.3 | CCESR16_IDBA.bin.002.genome.CDS.2676 or CCESR16_IDBA.bin.002.genome.CDS.4225 | -
rxn02282_c2: N Formimino L aspartate iminohydrolase c2 | H2O + N-Formimino-L-aspartate <=> NH3 + N-Formyl-L-aspartate | cytosol_2 | 3.5.3.5 | CCESR16_IDBA.bin.001.genome.CDS.5289 | -
rxn00376_c2: N Formyl L aspartate amidohydrolase c2 | H2O + N-Formyl-L-aspartate <=> L-Aspartate + Formate | cytosol_2 | 3.5.1.15, 3.5.1.8 | CCESR16_IDBA.bin.001.genome.CDS.1263 | -
rxn00375_c2: N Formyl L glutamate amidohydrolase c2 | H2O + N-Formyl-L-glutamate <=> L-Glutamate + Formate | cytosol_2 | 3.5.1.68 | CCESR16_IDBA.bin.001.genome.CDS.1243 | -
rxn02320_c2: 5 Amino 2 oxopentanoate 2 oxoglutarate aminotransferase c2 | 2-Oxoglutarate + L-histidinol-phosphate <=> L-Glutamate + imidazole acetol-phosphate | cytosol_2 | 2.6.1.9 | CCESR16_IDBA.bin.001.genome.CDS.3325 and (CCESR16_IDBA.bin.001.genome.CDS.4833 or CCESR16_IDBA.bin.001.genome.CDS.6017) | -
rxn01639_c2: N Formimino L glutamate formiminohydrolase c2 | L-Glutamate + Formamide => H2O + N-Formimino-L-glutamate | cytosol_2 | 3.5.3.8 | CCESR16_IDBA.bin.001.genome.CDS.1527 | -
rxn01640_c2: N Formimino L glutamate iminohydrolase c2 | H2O + N-Formimino-L-glutamate <=> NH3 + N-Formyl-L-glutamate | cytosol_2 | 3.5.3.13 | CCESR16_IDBA.bin.001.genome.CDS.1242 | -
rxn01641_c2: 5 Formiminotetrahydrofolate L glutamate N formiminotransferase c2 | L-Glutamate + 5-Formiminotetrahydrofolate <=> Tetrahydrofolate + N-Formimino-L-glutamate | cytosol_2 | 2.1.2.5 | CCESR16_IDBA.bin.001.genome.CDS.4983 | -
rxn00789_c2: 1 5 phospho D ribosyl ATP diphosphate phospho alpha D ribosyl transferase c2 | ATP + PRPP => PPi + H+ + Phosphoribosyl-ATP | cytosol_2 | 2.4.2.17 | CCESR16_IDBA.bin.001.genome.CDS.4828 or (CCESR16_IDBA.bin.001.genome.CDS.279 and unknown gene) | -
rxn02834_c2: Phosphoribosyl ATP pyrophosphohydrolase c2 | H2O + Phosphoribosyl-ATP => PPi + 2 H+ + Phosphoribosyl-AMP | cytosol_2 | 3.6.1.31 | CCESR16_IDBA.bin.001.genome.CDS.4842 and CCESR16_IDBA.bin.001.genome.CDS.4843 | -
rxn02835_c2: 1 5 phospho D ribosyl AMP 1 6 hydrolase c2 | H2O + Phosphoribosyl-AMP <=> phosphoribosylformiminoaicar-phosphate | cytosol_2 | 3.5.4.19 | (CCESR16_IDBA.bin.001.genome.CDS.4842 and CCESR16_IDBA.bin.001.genome.CDS.4843) or CCESR16_IDBA.bin.001.genome.CDS.5114 | -
rxn03175_c2: N 5 Phospho D ribosylformimino 5 amino 1 5 phospho D ribosyl 4 imidazolecarboxamide ketol isomerase c2 | H+ + phosphoribosylformiminoaicar-phosphate <=> phosphoribulosylformimino-AICAR-phosphate | cytosol_2 | 5.3.1.16 | CCESR16_IDBA.bin.001.genome.CDS.4836 | -
rxn03135_c2: Imidazole-glycerol-3-phosphate synthase | L-Glutamine + phosphoribulosylformimino-AICAR-phosphate => L-Glutamate + 2 H+ + D-erythro-imidazol-glycerol-phosphate + AICAR | cytosol_2 | 2.4.2.-, 4.1.3.-, 4.3.2.10 | (CCESR16_IDBA.bin.001.genome.CDS.4835 and CCESR16_IDBA.bin.001.genome.CDS.4841) or CCESR16_IDBA.bin.001.genome.CDS.3268 | -
rxn02473_c2: D erythro 1 Imidazol 4 ylglycerol 3 phosphate hydro lyase c2 | D-erythro-imidazol-glycerol-phosphate => H2O + imidazole acetol-phosphate | cytosol_2 | 4.2.1.19 | CCESR16_IDBA.bin.001.genome.CDS.4834 | -
rxn02160_c2: L Histidinol phosphate phosphohydrolase c2 | H2O + L-histidinol-phosphate => Phosphate + L-Histidinol | cytosol_2 | 3.1.3.15 | CCESR16_IDBA.bin.001.genome.CDS.2679 | -
rxn02159_c2: L Histidinol NAD plus oxidoreductase c2 | NAD + L-Histidinol <=> NADH + H+ + L-Histidinal | cytosol_2 | 1.1.1.23 | CCESR16_IDBA.bin.001.genome.CDS.4829 or CCESR16_IDBA.bin.001.genome.CDS.4829 | -
rxn00863_c2: L histidinal NAD plus oxidoreductase c2 | H2O + NAD + L-Histidinal => NADH + 2 H+ + L-Histidine | cytosol_2 | 1.1.1.23 | CCESR16_IDBA.bin.001.genome.CDS.4829 or CCESR16_IDBA.bin.001.genome.CDS.4829 | -
rxn00867_c2: L histidine ammonia lyase urocanate forming c2 | L-Histidine => NH3 + Urocanate | cytosol_2 | 4.3.1.3 | CCESR16_IDBA.bin.001.genome.CDS.1235 | -
rxn02085_c2: 4 5 Dihydro 4 oxo 5 imidazolepropanoate hydro lyase c2 | H+ + 4-Imidazolone-5-propanoate <=> H2O + Urocanate | cytosol_2 | 4.2.1.49 | CCESR16_IDBA.bin.001.genome.CDS.1236 | -
rxn00866_c2: L histidine carboxy lyase histamine forming c2 | H+ + L-Histidine <=> CO2 + Histamine | cytosol_2 | 4.1.1.22, 4.1.1.28 | CCESR16_IDBA.bin.001.genome.CDS.3571 | -
rxn01642_c2: 4 imidazolone 5 propanoate amidohydrolase c2 | H2O + H+ + 4-Imidazolone-5-propanoate => N-Formimino-L-glutamate | cytosol_2 | 3.5.2.7 | CCESR16_IDBA.bin.001.genome.CDS.1241 or CCESR16_IDBA.bin.001.genome.CDS.78 | -
rxn02853_c2: Imidazole acetaldehyde NAD plus oxidoreductase c2 | H2O + NAD + Imidazole acetaldehyde => NADH + 2 H+ + 4-Imidazoleacetate | cytosol_2 | 1.2.1.3 | CCESR16_IDBA.bin.001.genome.CDS.380 or CCESR16_IDBA.bin.001.genome.CDS.2002 or CCESR16_IDBA.bin.001.genome.CDS.1309 or CCESR16_IDBA.bin.001.genome.CDS.1430 or CCESR16_IDBA.bin.001.genome.CDS.2178 or CCESR16_IDBA.bin.001.genome.CDS.5248 or CCESR16_IDBA.bin.001.genome.CDS.1587 | -

Genes: CCESR16_IDBA.bin.002.genome.CDS.487, CCESR16_IDBA.bin.002.genome.CDS.664, CCESR16_IDBA.bin.002.genome.CDS.489, CCESR16_IDBA.bin.002.genome.CDS.486, CCESR16_IDBA.bin.002.genome.CDS.488, CCESR16_IDBA.bin.002.genome.CDS.481, CCESR16_IDBA.bin.002.genome.CDS.483, CCESR16_IDBA.bin.002.genome.CDS.2938, CCESR16_IDBA.bin.002.genome.CDS.484, CCESR16_IDBA.bin.002.genome.CDS.482, CCESR16_IDBA.bin.002.genome.CDS.3994, CCESR16_IDBA.bin.002.genome.CDS.2676, CCESR16_IDBA.bin.002.genome.CDS.4225, CCESR16_IDBA.bin.002.genome.CDS.2940, CCESR16_IDBA.bin.002.genome.CDS.4406, CCESR16_IDBA.bin.002.genome.CDS.2099, CCESR16_IDBA.bin.002.genome.CDS.2925, CCESR16_IDBA.bin.002.genome.CDS.630, CCESR16_IDBA.bin.002.genome.CDS.2120, CCESR16_IDBA.bin.002.genome.CDS.1805, CCESR16_IDBA.bin.001.genome.CDS.5289, CCESR16_IDBA.bin.001.genome.CDS.3325, CCESR16_IDBA.bin.001.genome.CDS.4833, CCESR16_IDBA.bin.001.genome.CDS.6017, CCESR16_IDBA.bin.001.genome.CDS.1235, CCESR16_IDBA.bin.001.genome.CDS.1242, CCESR16_IDBA.bin.001.genome.CDS.4828, CCESR16_IDBA.bin.001.genome.CDS.279, CCESR16_IDBA.bin.001.genome.CDS.2679, CCESR16_IDBA.bin.001.genome.CDS.4829, CCESR16_IDBA.bin.001.genome.CDS.1243, CCESR16_IDBA.bin.001.genome.CDS.4842, CCESR16_IDBA.bin.001.genome.CDS.4843, CCESR16_IDBA.bin.001.genome.CDS.5114, CCESR16_IDBA.bin.001.genome.CDS.4836, CCESR16_IDBA.bin.001.genome.CDS.1241, CCESR16_IDBA.bin.001.genome.CDS.78, CCESR16_IDBA.bin.001.genome.CDS.1263, CCESR16_IDBA.bin.001.genome.CDS.4835, CCESR16_IDBA.bin.001.genome.CDS.4841, CCESR16_IDBA.bin.001.genome.CDS.3268, CCESR16_IDBA.bin.001.genome.CDS.380, CCESR16_IDBA.bin.001.genome.CDS.2002, CCESR16_IDBA.bin.001.genome.CDS.1309, CCESR16_IDBA.bin.001.genome.CDS.1430, CCESR16_IDBA.bin.001.genome.CDS.2178, CCESR16_IDBA.bin.001.genome.CDS.5248, CCESR16_IDBA.bin.001.genome.CDS.1587, CCESR16_IDBA.bin.001.genome.CDS.1527, CCESR16_IDBA.bin.001.genome.CDS.1236, CCESR16_IDBA.bin.001.genome.CDS.3571, CCESR16_IDBA.bin.001.genome.CDS.4834, CCESR16_IDBA.bin.001.genome.CDS.4983